Microbial metabolism in diverse environments - Yersinia enterocolitica subsp. enterocolitica 8081 (serotype 0:8) (part 1 of 2)
KEGG pathway yen01120
Organism: Yersinia enterocolitica subsp. enterocolitica 8081 (serotype 0:8) (Prokaryotes > Bacteria > Enterobacteria > Yersinia)
Genes are placed on KEGG's reference pathway by orthology. The organism may not use every step.
Class: Pathway map

Pentose phosphate pathway (Pentose phosphate cycle) (module M00004, complete in this genome)
(1) beta-D-Glucose 6-phosphate <=> D-Glucono-1,5-lactone 6-phosphate. beta-D-Glucose 6-phosphate + NADP+ <=> D-Glucono-1,5-lactone 6-phosphate + NADPH + H+ (R02736, EC 1.1.1.363, 1.1.1.49). Catalysed by glucose-6-phosphate 1-dehydrogenase: zwf (YE2383). Alternatively: beta-D-Glucose 6-phosphate + NAD+ <=> D-Glucono-1,5-lactone 6-phosphate + NADH + H+ (R10907, EC 1.1.1.363). Catalysed by glucose-6-phosphate 1-dehydrogenase: zwf.
(2) D-Glucono-1,5-lactone 6-phosphate <=> 6-Phospho-D-gluconate. D-Glucono-1,5-lactone 6-phosphate + H2O <=> 6-Phospho-D-gluconate (R02035, EC 3.1.1.31). Catalysed by 6-phosphogluconolactonase: YE2909, YE3778.
(3) 6-Phospho-D-gluconate <=> D-Ribulose 5-phosphate. 6-Phospho-D-gluconate + NADP+ <=> D-Ribulose 5-phosphate + CO2 + NADPH + H+ (R01528, EC 1.1.1.44). Catalysed by 6-phosphogluconate dehydrogenase: gnd (YE2773). Alternatively: 6-Phospho-D-gluconate + NAD+ <=> D-Ribulose 5-phosphate + CO2 + NADH + H+ (R10221, EC 1.1.1.343). Catalysed by 6-phosphogluconate dehydrogenase: gnd.
(4) D-Ribulose 5-phosphate <=> D-Xylulose 5-phosphate (R01529, EC 5.1.3.1). Catalysed by ribulose-phosphate 3-epimerase: rpe (YE3971).
(5) From the product of step 3: D-Ribulose 5-phosphate <=> D-Ribose 5-phosphate. D-Ribose 5-phosphate <=> D-Ribulose 5-phosphate (R01056, EC 5.3.1.6). Catalysed by ribose 5-phosphate isomerase A: rpiA (YE3401).
(6) D-Ribose 5-phosphate + D-Xylulose 5-phosphate <=> Sedoheptulose 7-phosphate + D-Glyceraldehyde 3-phosphate. Sedoheptulose 7-phosphate + D-Glyceraldehyde 3-phosphate <=> D-Ribose 5-phosphate + D-Xylulose 5-phosphate (R01641, EC 2.2.1.1). Catalysed by transketolase: YE0822, YE0823, tktA (YE3416).
(7) Sedoheptulose 7-phosphate + D-Glyceraldehyde 3-phosphate <=> D-Erythrose 4-phosphate + D-Fructose 6-phosphate (R08575, EC 2.2.1.2). Catalysed by transaldolase: talB (YE0604).
(8) D-Erythrose 4-phosphate + D-Xylulose 5-phosphate <=> D-Fructose 6-phosphate + D-Glyceraldehyde 3-phosphate. D-Fructose 6-phosphate + D-Glyceraldehyde 3-phosphate <=> D-Erythrose 4-phosphate + D-Xylulose 5-phosphate (R01067, EC 2.2.1.1). Catalysed by transketolase: YE0822, YE0823, tktA.
(9) D-Fructose 6-phosphate <=> alpha-D-Glucose 6-phosphate. alpha-D-Glucose 6-phosphate <=> D-Fructose 6-phosphate (R13199, EC 5.3.1.9). Catalysed by glucose-6-phosphate isomerase: pgi (YE3870).
(10) alpha-D-Glucose 6-phosphate <=> beta-D-Glucose 6-phosphate (R02739, EC 5.1.3.15, 5.3.1.9). Catalysed by glucose-6-phosphate 1-epimerase: YE2269; glucose-6-phosphate isomerase: pgi.

Galacturonate degradation, bacteria, galacturonate => pyruvate + glyceraldehyde-3P (module M00631, complete in this genome)
(1) D-Galacturonate <=> D-Tagaturonate (R01983, EC 5.3.1.12). Catalysed by glucuronate isomerase: uxaC (YE3708).
(2) D-Tagaturonate <=> D-Altronate. D-Altronate + NAD+ <=> D-Tagaturonate + NADH + H+ (R02555, EC 1.1.1.58). Catalysed by tagaturonate reductase: uxaB (YE3707).
(3) D-Altronate <=> 2-Dehydro-3-deoxy-D-gluconate. D-Altronate <=> 2-Dehydro-3-deoxy-D-gluconate + H2O (R01540, EC 4.2.1.7). Catalysed by altronate hydrolase: uxaA (YE3706).
(4) 2-Dehydro-3-deoxy-D-gluconate <=> 2-Dehydro-3-deoxy-6-phospho-D-gluconate. ATP + 2-Dehydro-3-deoxy-D-gluconate <=> ADP + 2-Dehydro-3-deoxy-6-phospho-D-gluconate (R01541, EC 2.7.1.45). Catalysed by 2-dehydro-3-deoxygluconokinase: kdgK (YE4065).
(5) 2-Dehydro-3-deoxy-6-phospho-D-gluconate <=> Pyruvate + D-Glyceraldehyde 3-phosphate. 2-Dehydro-3-deoxy-6-phospho-D-gluconate <=> D-Glyceraldehyde 3-phosphate + Pyruvate (R05605, EC 4.1.2.14). Catalysed by 2-dehydro-3-deoxyphosphogluconate aldolase / (4S)-4-hydroxy-2-oxoglutarate aldolase: eda (YE2382).

Assimilatory sulfate reduction, sulfate => H2S (module M00176, complete in this genome)
(1) Sulfate <=> Adenylyl sulfate. ATP + Sulfate <=> Diphosphate + Adenylyl sulfate (R00529, EC 2.7.7.4). Catalysed by sulfate adenylyltransferase subunit 1: cysN (YE0763); sulfate adenylyltransferase subunit 2: cysD (YE0762).
(2) Adenylyl sulfate <=> 3'-Phosphoadenylyl sulfate. ATP + Adenylyl sulfate <=> ADP + 3'-Phosphoadenylyl sulfate (R00509, EC 2.7.1.25). Catalysed by adenylylsulfate kinase: cysC (YE0764).
(3) 3'-Phosphoadenylyl sulfate <=> Sulfite. Thioredoxin + 3'-Phosphoadenylyl sulfate <=> Thioredoxin disulfide + Sulfite + Adenosine 3',5'-bisphosphate (R02021, EC 1.8.4.8). Catalysed by phosphoadenosine phosphosulfate reductase: cysH (YE0757).
(4) Sulfite <=> Hydrogen sulfide. Hydrogen sulfide + 3 NADP+ + 3 H2O <=> Sulfite + 3 NADPH + 3 H+ (R00858, EC 1.8.1.2). Catalysed by sulfite reductase (NADPH) flavoprotein alpha-component: cysJ (YE0755); sulfite reductase (NADPH) hemoprotein beta-component: cysI (YE0756).

Dissimilatory nitrate reduction, nitrate => ammonia (module M00530, complete in this genome)
(1) Nitrate => Nitrite. Nitrite + Acceptor + H2O <=> Nitrate + Reduced acceptor (R00798, EC 1.7.99.-). Catalysed by nitrate reductase (cytochrome): napA (YE1156); nitrate reductase (cytochrome), electron transfer subunit: napB (YE1157). Alternatively: 2 Ferrocytochrome + Nitrate <=> 2 Ferricytochrome + Nitrite + H2O (R03071, EC 1.9.6.1). Catalysed by nitrate reductase (cytochrome): napA.
(2) Nitrite <=> Ammonia. Ammonia + 3 NAD+ + 2 H2O <=> Nitrite + 3 NADH + 3 H+ (R00787, EC 1.7.1.15). Catalysed by nitrite reductase (NADH) large subunit: nirB (YE3965); nitrite reductase (NADH) small subunit: nirD (YE3966).

Phosphate acetyltransferase-acetate kinase pathway, acetyl-CoA => acetate (module M00579, complete in this genome)
(1) Acetyl-CoA <=> Acetyl phosphate. Acetyl-CoA + Orthophosphate <=> CoA + Acetyl phosphate (R00230, EC 2.3.1.8). Catalysed by phosphate acetyltransferase: pta (YE1333).
(2) Acetyl phosphate <=> Acetate. ATP + Acetate <=> ADP + Acetyl phosphate (R00315, EC 2.7.2.1). Catalysed by acetate kinase: ackA (YE1334).

CAM (Crassulacean acid metabolism), dark (module M00168, complete in this genome)
(1) Phosphoenolpyruvate + CO2 <=> Oxaloacetate. Orthophosphate + Oxaloacetate <=> H2O + Phosphoenolpyruvate + CO2 (R00345, EC 4.1.1.31). Catalysed by phosphoenolpyruvate carboxylase: ppc (YE0116).
(2) Oxaloacetate <=> (S)-Malate. (S)-Malate + NAD+ <=> Oxaloacetate + NADH + H+ (R00342, EC 1.1.1.37). Catalysed by malate dehydrogenase: mdh (YE0414).

Reductive pentose phosphate cycle (Calvin cycle) (module M00165, partly present)
(1) CO2 + D-Ribulose 1,5-bisphosphate <=> 3-Phospho-D-glycerate. Reaction R00024. No gene is listed for this step.
(2) 3-Phospho-D-glycerate <=> 3-Phospho-D-glyceroyl phosphate. ATP + 3-Phospho-D-glycerate <=> ADP + 3-Phospho-D-glyceroyl phosphate (R01512, EC 2.7.2.3). Catalysed by phosphoglycerate kinase: pgk (YE3414).
(3) 3-Phospho-D-glyceroyl phosphate <=> D-Glyceraldehyde 3-phosphate. D-Glyceraldehyde 3-phosphate + Orthophosphate + NAD+ <=> 3-Phospho-D-glyceroyl phosphate + NADH + H+ (R01061, EC 1.2.1.12). Catalysed by glyceraldehyde 3-phosphate dehydrogenase (phosphorylating): gapA (YE2265).
(4) D-Glyceraldehyde 3-phosphate <=> Glycerone phosphate (R01015, EC 5.3.1.1). Catalysed by triosephosphate isomerase (TIM): tpiA (YE0093).
(5) D-Glyceraldehyde 3-phosphate + Glycerone phosphate <=> D-Fructose 1,6-bisphosphate. D-Fructose 1,6-bisphosphate <=> Glycerone phosphate + D-Glyceraldehyde 3-phosphate (R01068, EC 4.1.2.13). Catalysed by fructose-bisphosphate aldolase, class II: fbaA (YE3413).
(6) D-Fructose 1,6-bisphosphate <=> D-Fructose 6-phosphate. D-Fructose 1,6-bisphosphate + H2O <=> D-Fructose 6-phosphate + Orthophosphate (R00762, EC 3.1.3.11). Catalysed by fructose-1,6-bisphosphatase II: glpX (YE0098); fructose-1,6-bisphosphatase I: fbp (YE0410).
(7) D-Fructose 6-phosphate + D-Glyceraldehyde 3-phosphate <=> D-Erythrose 4-phosphate + D-Xylulose 5-phosphate. Reaction R01067 (YE0822, YE0823, tktA), as in step 8 of module M00004.
(8) D-Erythrose 4-phosphate + Glycerone phosphate <=> Sedoheptulose 1,7-bisphosphate. Sedoheptulose 1,7-bisphosphate <=> Glycerone phosphate + D-Erythrose 4-phosphate (R01829, EC 4.1.2.13). Catalysed by fructose-bisphosphate aldolase, class II: fbaA.
(9) From the product of step 7: D-Erythrose 4-phosphate + D-Fructose 6-phosphate <=> Sedoheptulose 7-phosphate + D-Glyceraldehyde 3-phosphate. Reaction R08575 (talB), as in step 7 of module M00004.
(10) From the product of step 8: Sedoheptulose 1,7-bisphosphate <=> Sedoheptulose 7-phosphate. Reaction R01845. No gene is listed for this step.
(11) Sedoheptulose 7-phosphate + D-Glyceraldehyde 3-phosphate <=> D-Ribose 5-phosphate + D-Xylulose 5-phosphate. Reaction R01641 (YE0822, YE0823, tktA), as in step 6 of module M00004.
(12) D-Ribose 5-phosphate <=> D-Ribulose 5-phosphate. Reaction R01056 (rpiA), as in step 5 of module M00004.
(13) From the product of step 11: D-Xylulose 5-phosphate <=> D-Ribulose 5-phosphate. Reaction R01529 (rpe), as in step 4 of module M00004.
(14) D-Ribulose 5-phosphate <=> D-Ribulose 1,5-bisphosphate. ATP + D-Ribulose 5-phosphate <=> ADP + D-Ribulose 1,5-bisphosphate (R01523, EC 2.7.1.19). Catalysed by phosphoribulokinase: prk (YE3953).

Reductive citrate cycle (Arnon-Buchanan cycle) (module M00173, partly present)
(1) Acetyl-CoA <=> Pyruvate. 2 Reduced ferredoxin + Acetyl-CoA + CO2 + 2 H+ <=> 2 Oxidized ferredoxin + Pyruvate + CoA (R01196, EC 1.2.7.1). Catalysed by pyruvate-ferredoxin/flavodoxin oxidoreductase: nifJ (YE2102). Alternatively: Pyruvate + CoA + Oxidized flavodoxin <=> Acetyl-CoA + CO2 + Reduced flavodoxin (R10866, EC 1.2.8.1). Catalysed by pyruvate-ferredoxin/flavodoxin oxidoreductase: nifJ.
(2) Pyruvate <=> Phosphoenolpyruvate. ATP + Pyruvate + H2O <=> AMP + Phosphoenolpyruvate + Orthophosphate (R00199, EC 2.7.9.2). Catalysed by pyruvate, water dikinase: ppsA (YE2176).
(3) Phosphoenolpyruvate <=> Oxaloacetate. Reaction R00345 (ppc), as in step 1 of module M00168.
(4) Oxaloacetate <=> (S)-Malate. Reaction R00342 (mdh), as in step 2 of module M00168.
(5) (S)-Malate <=> Fumarate. (S)-Malate <=> Fumarate + H2O (R01082, EC 4.2.1.2). Catalysed by fumarate hydratase, class I: fumA (YE0816), fumB (YE4036); fumarate hydratase, class II: fumC (YE2016).
(6) Fumarate <=> Succinate. Quinone + Succinate <=> Hydroquinone + Fumarate (R02164, EC 1.3.5.1). Catalysed by succinate dehydrogenase flavoprotein subunit: sdhA (YE2946); succinate dehydrogenase iron-sulfur subunit: sdhB (YE2945); succinate dehydrogenase cytochrome b subunit: sdhC (YE2948); succinate dehydrogenase membrane anchor subunit: sdhD (YE2947); succinate dehydrogenase flavoprotein subunit: frdA (YE0364); succinate dehydrogenase iron-sulfur subunit: frdB (YE0363); succinate dehydrogenase subunit C: frdC (YE0362); succinate dehydrogenase subunit D: frdD (YE0361).
(7) Succinate <=> Succinyl-CoA. ATP + Succinate + CoA <=> ADP + Orthophosphate + Succinyl-CoA (R00405, EC 6.2.1.5). Catalysed by succinyl-CoA synthetase alpha subunit: sucD (YE2941); succinyl-CoA synthetase beta subunit: sucC (YE2942).
(8) Succinyl-CoA <=> 2-Oxoglutarate. Reaction R01197. No gene is listed for this step.
(9) 2-Oxoglutarate <=> Isocitrate. Isocitrate + NADP+ <=> 2-Oxoglutarate + CO2 + NADPH + H+ (R00267, EC 1.1.1.42). Catalysed by isocitrate dehydrogenase: icdA (YE1725).
(10) Isocitrate <=> cis-Aconitate. Isocitrate <=> cis-Aconitate + H2O (R01900, EC 4.2.1.3). Catalysed by aconitate hydratase 2 / 2-methylisocitrate dehydratase: acnB (YE0705); aconitate hydratase A / 2-methylisocitrate dehydratase: acnA (YE1964).
(11) cis-Aconitate <=> Citrate. Citrate <=> cis-Aconitate + H2O (R01325, EC 4.2.1.3). Catalysed by aconitate hydratase 2 / 2-methylisocitrate dehydratase: acnB; aconitate hydratase A / 2-methylisocitrate dehydratase: acnA.
(12) Citrate <=> (3S)-Citryl-CoA. Reaction R01322. No gene is listed for this step.
(13) (3S)-Citryl-CoA <=> Oxaloacetate + Acetyl-CoA. Reaction R00354. No gene is listed for this step.

Methylaspartate cycle (module M00740, partly present)
(1) Oxaloacetate + Acetyl-CoA <=> Citrate. Citrate + CoA <=> Acetyl-CoA + H2O + Oxaloacetate (R00351, EC 2.3.3.1). Catalysed by citrate synthase: gltA (YE2949).
(2) Citrate <=> cis-Aconitate. Reaction R01325 (acnB, acnA), as in step 11 of module M00173.
(3) cis-Aconitate <=> Isocitrate. Reaction R01900 (acnB, acnA), as in step 10 of module M00173.
(4) Isocitrate <=> Oxalosuccinate. Isocitrate + NADP+ <=> Oxalosuccinate + NADPH + H+ (R01899, EC 1.1.1.42). Catalysed by isocitrate dehydrogenase: icdA.
(5) Oxalosuccinate <=> 2-Oxoglutarate. Oxalosuccinate <=> 2-Oxoglutarate + CO2 (R00268, EC 1.1.1.42). Catalysed by isocitrate dehydrogenase: icdA.
(6) 2-Oxoglutarate <=> L-Glutamate. L-Glutamate + NADP+ + H2O <=> 2-Oxoglutarate + Ammonia + NADPH + H+ (R00248, EC 1.4.1.13, 1.4.1.4). Catalysed by glutamate dehydrogenase (NADP+): gdhA (YE4051); glutamate synthase (NADPH) large chain: gltB (YE3735); glutamate synthase (NADPH) small chain: gltD (YE3736).
(7) L-Glutamate <=> L-threo-3-Methylaspartate. L-threo-3-Methylaspartate <=> L-Glutamate (R00262, EC 5.4.99.1). Catalysed by methylaspartate mutase sigma subunit: mamA (YE4040); methylaspartate mutase epsilon subunit: mutE (YE4042).
(8) L-threo-3-Methylaspartate <=> Mesaconate. L-threo-3-Methylaspartate <=> Mesaconate + Ammonia (R03696, EC 4.3.1.2). Catalysed by methylaspartate ammonia-lyase: YE4043.
(9) Mesaconate <=> 2-Methylfumaryl-CoA. Reaction R10904. No gene is listed for this step.
(10) 2-Methylfumaryl-CoA <=> L-erythro-3-Methylmalyl-CoA. Reaction R05076. No gene is listed for this step.
(11) L-erythro-3-Methylmalyl-CoA <=> Glyoxylate. Reaction R00934. No gene is listed for this step.
(12) Glyoxylate + Acetyl-CoA <=> L-Malyl-CoA. Reaction R00473. No gene is listed for this step.
(13) L-Malyl-CoA <=> (S)-Malate. Reaction R10612. No gene is listed for this step.
(14) (S)-Malate <=> Oxaloacetate. Reaction R00342 (mdh), as in step 2 of module M00168.

Further reactions
- Acetyl-CoA <=> Malonyl-CoA. ATP + Acetyl-CoA + HCO3- <=> ADP + Orthophosphate + Malonyl-CoA (R00742, EC 6.4.1.2). Catalysed by acetyl-CoA carboxylase, biotin carboxylase subunit: accC (YE3812); acetyl-CoA carboxylase carboxyl transferase subunit alpha: accA (YE3268); acetyl-CoA carboxylase carboxyl transferase subunit beta: accD (YE1311); acetyl-CoA carboxylase biotin carboxyl carrier protein: accB (YE3811).
- 3-Hydroxypropionyl-CoA <=> Propenoyl-CoA. 3-Hydroxypropionyl-CoA <=> Propenoyl-CoA + H2O (R03045, EC 4.2.1.17). Catalysed by 3-hydroxyacyl-CoA dehydrogenase / enoyl-CoA hydratase / 3-hydroxybutyryl-CoA epimerase: faoA (YE1277); 3-hydroxyacyl-CoA dehydrogenase / enoyl-CoA hydratase / 3-hydroxybutyryl-CoA epimerase / enoyl-CoA isomerase: fadB (YE0268).
- Propenoyl-CoA <=> Propanoyl-CoA. Propanoyl-CoA + NADP+ <=> Propenoyl-CoA + NADPH + H+ (R00919, EC 1.3.1.-). Catalysed by acrylyl-CoA reductase (NADPH): yhdH (YE3807).
- (R)-Methylmalonyl-CoA <=> Succinyl-CoA (R00833, EC 5.4.99.2). Catalysed by methylmalonyl-CoA mutase: YE1895.
- Crotonoyl-CoA <=> (S)-3-Hydroxybutanoyl-CoA. (S)-3-Hydroxybutanoyl-CoA <=> Crotonoyl-CoA + H2O (R03026, EC 4.2.1.17). Catalysed by 3-hydroxyacyl-CoA dehydrogenase / enoyl-CoA hydratase / 3-hydroxybutyryl-CoA epimerase: faoA; 3-hydroxyacyl-CoA dehydrogenase / enoyl-CoA hydratase / 3-hydroxybutyryl-CoA epimerase / enoyl-CoA isomerase: fadB.
- (S)-3-Hydroxybutanoyl-CoA <=> Acetoacetyl-CoA. (S)-3-Hydroxybutanoyl-CoA + NAD+ <=> Acetoacetyl-CoA + NADH + H+ (R01975, EC 1.1.1.35). Catalysed by 3-hydroxyacyl-CoA dehydrogenase / enoyl-CoA hydratase / 3-hydroxybutyryl-CoA epimerase: faoA; 3-hydroxyacyl-CoA dehydrogenase / enoyl-CoA hydratase / 3-hydroxybutyryl-CoA epimerase / enoyl-CoA isomerase: fadB.
- Acetoacetyl-CoA <=> Acetyl-CoA. 2 Acetyl-CoA <=> CoA + Acetoacetyl-CoA (R00238, EC 2.3.1.16). Catalysed by acetyl-CoA acyltransferase: fadA (YE0267), YE1276.
- 2-Hydroxymuconate <=> gamma-Oxalocrotonate (R03966, EC 5.3.2.6). Catalysed by 4-oxalocrotonate tautomerase: YE4064.
- Acetaldehyde <=> Acetyl-CoA. Acetaldehyde + CoA + NAD+ <=> Acetyl-CoA + NADH + H+ (R00228, EC 1.2.1.10). Catalysed by acetaldehyde dehydrogenase / alcohol dehydrogenase: adhE (YE2238).
- 2-Hydroxy-5-methyl-cis,cis-muconate <=> 2-Oxo-5-methyl-cis-muconate (R05389, EC 5.3.2.6). Catalysed by 4-oxalocrotonate tautomerase: YE4064.
- 5-Oxopentanoate <=> Glutarate. 5-Oxopentanoate + NAD+ + H2O <=> Glutarate + NADH + H+ (R02401, EC 1.2.1.20). Catalysed by succinate-semialdehyde dehydrogenase / glutarate-semialdehyde dehydrogenase: gabD (YE3793).
- L-Lysine <=> D-Lysine (R00460, EC 5.1.1.10). Catalysed by amino-acid racemase: YE1289.
- 2-Oxoadipate <=> (R)-2-Hydroxyglutarate. 2-Oxoadipate + Oxygen <=> (R)-2-Hydroxyglutarate + CO2 (R13011, EC 1.13.11.93). Catalysed by 2-oxoadipate dioxygenase/decarboxylase: YE1545.
- (R)-2-Hydroxyglutarate <=> 2-Oxoglutarate (R13036, EC 1.1.-.-). Catalysed by (R)-2-hydroxyglutarate dehydrogenase: YE2174.
- Glycine <=> L-Serine. 5,10-Methylenetetrahydrofolate + Glycine + H2O <=> Tetrahydrofolate + L-Serine (R00945, EC 2.1.2.1). Catalysed by glycine hydroxymethyltransferase: glyA (YE1047).
- Hydroxypyruvate <=> D-Glycerate. D-Glycerate + NAD+ <=> Hydroxypyruvate + NADH + H+ (R01388, EC 1.1.1.81). Catalysed by glyoxylate/hydroxypyruvate/2-ketogluconate reductase: YE4159; glyoxylate/hydroxypyruvate reductase: YE2422.
- D-Glycerate <=> 2-Phospho-D-glycerate. D-Glycerate + ATP <=> 2-Phospho-D-glycerate + ADP (R08572, EC 2.7.1.165). Catalysed by glycerate 2-kinase: glxK (YE0347).
- 2-Phospho-D-glycerate <=> Phosphoenolpyruvate. 2-Phospho-D-glycerate <=> Phosphoenolpyruvate + H2O (R00658, EC 4.2.1.11). Catalysed by enolase 1/2/3: eno (YE0747).
- 5-Carboxy-2-pentenoyl-CoA <=> (3S)-3-Hydroxyadipyl-CoA. 5-Carboxy-2-pentenoyl-CoA + H2O <=> (3S)-3-Hydroxyadipyl-CoA (R06942, EC 4.2.1.17). Catalysed by 3-hydroxyacyl-CoA dehydrogenase / enoyl-CoA hydratase / 3-hydroxybutyryl-CoA epimerase: faoA; 3-hydroxyacyl-CoA dehydrogenase / enoyl-CoA hydratase / 3-hydroxybutyryl-CoA epimerase / enoyl-CoA isomerase: fadB.
- (3S)-3-Hydroxyadipyl-CoA <=> 3-Oxoadipyl-CoA. (3S)-3-Hydroxyadipyl-CoA + NAD+ <=> 3-Oxoadipyl-CoA + NADH + H+ (R06941, EC 1.1.1.35). Catalysed by 3-hydroxyacyl-CoA dehydrogenase / enoyl-CoA hydratase / 3-hydroxybutyryl-CoA epimerase: faoA; 3-hydroxyacyl-CoA dehydrogenase / enoyl-CoA hydratase / 3-hydroxybutyryl-CoA epimerase / enoyl-CoA isomerase: fadB.
- 3-Oxoadipyl-CoA <=> Succinyl-CoA. Succinyl-CoA + Acetyl-CoA <=> CoA + 3-Oxoadipyl-CoA (R00829, EC 2.3.1.16). Catalysed by acetyl-CoA acyltransferase: fadA, YE1276.
- Acetate <=> Acetyl-CoA. ATP + Acetate + CoA <=> AMP + Diphosphate + Acetyl-CoA (R00235, EC 6.2.1.1). Catalysed by acetyl-CoA synthetase: acs (YE0309).
- CO2 <=> Formate. CO2 + Hydrogen <=> Formate (R12754, EC 1.17.98.5). Catalysed by formate dehydrogenase (hydrogenase) / hydrogen-dependent carbon dioxide reductase: fdhF (YE2810).
- Formate + Tetrahydrofolate <=> 10-Formyltetrahydrofolate. Tetrahydrofolate + Formate + ATP <=> ADP + Orthophosphate + 10-Formyltetrahydrofolate (R00943, EC 6.3.4.3). Catalysed by formate--tetrahydrofolate ligase: YE1997.
- 10-Formyltetrahydrofolate <=> 5,10-Methenyltetrahydrofolate. 5,10-Methenyltetrahydrofolate + H2O <=> 10-Formyltetrahydrofolate + H+ (R01655, EC 3.5.4.9). Catalysed by methylenetetrahydrofolate dehydrogenase (NADP+) / methenyltetrahydrofolate cyclohydrolase: folD (YE3045).
- 5,10-Methenyltetrahydrofolate <=> 5,10-Methylenetetrahydrofolate. 5,10-Methylenetetrahydrofolate + NADP+ <=> 5,10-Methenyltetrahydrofolate + NADPH (R01220, EC 1.5.1.5). Catalysed by methylenetetrahydrofolate dehydrogenase (NADP+) / methenyltetrahydrofolate cyclohydrolase: folD.
- 5,10-Methylenetetrahydrofolate <=> 5-Methyltetrahydrofolate. 5-Methyltetrahydrofolate + NAD+ <=> 5,10-Methylenetetrahydrofolate + NADH + H+ (R07168, EC 1.5.1.54). Catalysed by methylenetetrahydrofolate reductase (NADH): metF (YE0114).
- L-Lysine <=> Cadaverine. L-Lysine <=> Cadaverine + CO2 (R00462, EC 4.1.1.18). Catalysed by lysine decarboxylase: ldcC (YE3267).
- (2R)-3-Sulfolactate <=> 3-Sulfopyruvate. (2R)-3-Sulfolactate + NAD+ <=> 3-Sulfopyruvate + NADH + H+ (R07136, EC 1.1.1.37). Catalysed by malate dehydrogenase: mdh.
- L-Aspartate <=> 4-Phospho-L-aspartate. ATP + L-Aspartate <=> ADP + 4-Phospho-L-aspartate (R00480, EC 2.7.2.4). Catalysed by aspartate kinase: lysC (YE3873); bifunctional aspartokinase / homoserine dehydrogenase 1: thrA (YE0600); bifunctional aspartokinase / homoserine dehydrogenase 2: metL (YE0112).
- 4-Phospho-L-aspartate <=> L-Aspartate 4-semialdehyde. L-Aspartate 4-semialdehyde + Orthophosphate + NADP+ <=> 4-Phospho-L-aspartate + NADPH + H+ (R02291, EC 1.2.1.11). Catalysed by aspartate-semialdehyde dehydrogenase: asd (YE4018).
- Ascorbate <=> L-Ascorbate 6-phosphate. Protein N(pi)-phospho-L-histidine + Ascorbate <=> Protein histidine + L-Ascorbate 6-phosphate (R07671, EC 2.7.1.194). Catalysed by ascorbate PTS system EIIA or EIIAB component: YE1330; ascorbate PTS system EIIB component: YE1329; ascorbate PTS system EIIC component: YE1328.
- L-Ribulose 5-phosphate <=> D-Xylulose 5-phosphate (R05850, EC 5.1.3.4). Catalysed by L-ribulose-5-phosphate 4-epimerase: araD (YE1976).
- 3-Oxopropanoate <=> Acetyl-CoA. 3-Oxopropanoate + CoA + NAD+ <=> Acetyl-CoA + CO2 + NADH + H+ (R00705, EC 1.2.1.18, 1.2.1.27). Catalysed by malonate-semialdehyde dehydrogenase (acetylating) / methylmalonate-semialdehyde dehydrogenase: YE4031.
- 3-Oxopropanoate <=> Acetyl-CoA. 3-Oxopropanoate + CoA + NADP+ <=> Acetyl-CoA + CO2 + NADPH + H+ (R00706, EC 1.2.1.18). Catalysed by malonate-semialdehyde dehydrogenase (acetylating) / methylmalonate-semialdehyde dehydrogenase: YE4031.
- D-Fructose 6-phosphate <=> D-Fructose 1,6-bisphosphate. ATP + D-Fructose 6-phosphate <=> ADP + D-Fructose 1,6-bisphosphate (R00756, EC 2.7.1.11). Catalysed by 6-phosphofructokinase 1: pfkA (YE0089).
- 6-Phospho-D-gluconate <=> 2-Dehydro-3-deoxy-6-phospho-D-gluconate. 6-Phospho-D-gluconate <=> 2-Dehydro-3-deoxy-6-phospho-D-gluconate + H2O (R02036, EC 4.2.1.12). Catalysed by phosphogluconate dehydratase: edd (YE1368).
- Oxaloacetate <=> Phosphoenolpyruvate. ATP + Oxaloacetate <=> ADP + Phosphoenolpyruvate + CO2 (R00341, EC 4.1.1.49). Catalysed by phosphoenolpyruvate carboxykinase (ATP): pckA (YE3986).
- (S)-Malate <=> Pyruvate + CO2. (S)-Malate + NADP+ <=> Pyruvate + CO2 + NADPH + H+ (R00216, EC 1.1.1.40). Catalysed by malate dehydrogenase (oxaloacetate-decarboxylating)(NADP+): maeB (YE1162).
- (Z)-But-2-ene-1,2,3-tricarboxylate <=> (2S,3R)-3-Hydroxybutane-1,2,3-tricarboxylate. (2S,3R)-3-Hydroxybutane-1,2,3-tricarboxylate <=> (Z)-But-2-ene-1,2,3-tricarboxylate + H2O (R04425, EC 4.2.1.99). Catalysed by aconitate hydratase 2 / 2-methylisocitrate dehydratase: acnB; aconitate hydratase A / 2-methylisocitrate dehydratase: acnA.
- Glycolate <=> Glyoxylate. Glycolate + NADP+ <=> Glyoxylate + NADPH + H+ (R00465, EC 1.1.1.79). Catalysed by glyoxylate/hydroxypyruvate/2-ketogluconate reductase: YE4159; glyoxylate/hydroxypyruvate reductase: YE2422.
- (S)-Malate <=> Glyoxylate. (S)-Malate + CoA <=> Acetyl-CoA + H2O + Glyoxylate (R00472, EC 2.3.3.9). Catalysed by malate synthase: aceB (YE3881).
- Pyruvate <=> Phosphoenolpyruvate. ATP + Pyruvate <=> ADP + Phosphoenolpyruvate (R00200, EC 2.7.1.40). Catalysed by pyruvate kinase: pykF (YE2164), pykA (YE2385).
- Pyruvate <=> Acetyl-CoA. Pyruvate + CoA + NAD+ <=> Acetyl-CoA + CO2 + NADH + H+ (R00209, EC 1.2.1.104). Catalysed by pyruvate dehydrogenase E1 component: aceE (YE0699); dihydrolipoyl dehydrogenase: YE0131, lpdA (YE0702); pyruvate dehydrogenase E2 component (dihydrolipoyllysine-residue acetyltransferase): aceF (YE0701).
- Pyruvate <=> Acetyl-CoA. Acetyl-CoA + Formate <=> CoA + Pyruvate (R00212, EC 2.3.1.54). Catalysed by formate C-acetyltransferase: tdcE (YE0339), pflB (YE1532).
- Succinate semialdehyde <=> Succinate. Succinate semialdehyde + NAD+ + H2O <=> Succinate + NADH + H+ (R00713, EC 1.2.1.16). Catalysed by succinate-semialdehyde dehydrogenase / glutarate-semialdehyde dehydrogenase: gabD.
- Succinate semialdehyde <=> Succinate. Succinate semialdehyde + NADP+ + H2O <=> Succinate + NADPH + H+ (R00714, EC 1.2.1.16, 1.2.1.79). Catalysed by succinate-semialdehyde dehydrogenase / glutarate-semialdehyde dehydrogenase: gabD.
- L-Glutamate <=> L-Glutamine. 2 L-Glutamate + NADP+ <=> L-Glutamine + 2-Oxoglutarate + NADPH + H+ (R00114, EC 1.4.1.13). Catalysed by glutamate synthase (NADPH) large chain: gltB; glutamate synthase (NADPH) small chain: gltD.
- 2-Oxoglutarate <=> Succinyl-CoA. 2-Oxoglutarate + CoA + NAD+ <=> Succinyl-CoA + CO2 + NADH + H+ (R08549, EC 1.2.1.105). Catalysed by 2-oxoglutarate dehydrogenase E1 component: sucA (YE2944); dihydrolipoyl dehydrogenase: YE0131, lpdA; 2-oxoglutarate dehydrogenase E2 component (dihydrolipoamide succinyltransferase): sucB (YE2943).
